L-leucine degradation V (oxidative Stickland reaction) in an organism or community that the file does not name
Subsystem of TRUNC_100 (petemeng/metagenomics-best-practices), a genome-scale metabolic model of an organism or community that the file does not name. It holds 3 reactions and 1 gene.

reaction | equation | compartment | EC | gene rule | PMID
rxn00806_c0: L-Leucine:2-oxoglutarate aminotransferase | 2-Oxoglutarate + L-Leucine ⇌ L-Glutamate + 4MOP | cytosol | 2.6.1.42 | TRUNC_100__k141_29874_33 | -
rxn00903_c0: L-Valine:2-oxoglutarate aminotransferase | 2-Oxoglutarate + L-Valine ⇌ L-Glutamate + 3-Methyl-2-oxobutanoate | cytosol | 2.6.1.42 | TRUNC_100__k141_29874_33 | -
rxn01575_c0: L-Isoleucine:2-oxoglutarate aminotransferase | 2-Oxoglutarate + L-Isoleucine ⇌ L-Glutamate + 3MOP | cytosol | 2.6.1.42 | TRUNC_100__k141_29874_33 | -